Valine, leucine and isoleucine degradation in Olsenella sp. An290
Subsystem of 1965625.0 (lanl/friendlyNets), a genome-scale metabolic model of Olsenella sp. An290. It holds 3 reactions and 1 gene.
The model file names no subsystems; reactions are grouped by the subsystem or pathway that their identifiers have in BiGG, VMH, KEGG or MetaCyc, so a group may be only a fragment of its pathway.

1. L-Isoleucine:2-oxoglutarate aminotransferase, EC 2.6.1.42
   L-Isoleucine + 2-Oxoglutarate ⇌ 3MOP + L-Glutamate  (cytosol)
   Genes: WP_087323136.1

2. L-Valine:2-oxoglutarate aminotransferase, EC 2.6.1.42, 2.6.1.6
   L-Valine + 2-Oxoglutarate ⇌ L-Glutamate + 3-Methyl-2-oxobutanoate  (cytosol)
   Genes: WP_087323136.1

3. L-Leucine:2-oxoglutarate aminotransferase, EC 2.6.1.42, 2.6.1.6, 2.6.1.67
   2-Oxoglutarate + L-Leucine ⇌ 4MOP + L-Glutamate  (cytosol)
   Genes: WP_087323136.1